Lactobacillus plantarum strain S2T10D (Tjmoutinho/Lactobacillus): Exchange and demand reactions
Organism: Lactiplantibacillus plantarum
98 reactions.

Boundary reactions, extracellular, both ways: H+; L-methionine R-oxide; Pb; Glycine; L-alanylglycine; ala-L-Thr-L; ala-L-glu-L; Salicin; Cd2+; GLUM; D-Fructose; Glycerol-3-phosphate; H2O; L-Glutamate; Na+; Cu2+; D-Mannitol; Cys-Gly; GLCN; NH3; Fe2+; Maltose; Glycerol; Gly-Met; Phosphate; L-Methionine; Choline sulfate; Zn2+; Choline; ala-L-asp-L; Sucrose; Dulcose; Gly-Phe; D-Serine; L-Serine; Xylose; D-Methionine; N-Acetyl-D-glucosamine; Butyro-betaine; Gly-Cys; Ursin; XAN; Gly-Gln; Allantoin; Riboflavin; Sorbitol; D-Alanine; L-Malate; 2-Oxoglutarate; Cytosine; Mg; D-Mannose; Thiamin; L-Lactate; L-Lysine; BET; Gly-Tyr; fe3; Mn2+; Co2+; ARSENOBETAINE; L-Methionine S-oxide; Hg2+; Ala-Leu; gly-asp-L; D-Glucose; TRHL; D-Ribose; HYXN; crotonobetaine; gly-pro-L; Gly-Leu; BIOT; O2; gly-glu-L; Ala-Gln; Uracil; L-Glutamine; met-L-ala-L; gly-asn-L; K+; Ala-His; CELB; CO2; Ca2+; Heme; L-Valine; PAN; Sulfate; Lanosterol; Menaquinone 7; Spermidine; Folate; L-Isoleucine; Nicotinamide ribonucleotide; Cl-; ocdca.

Boundary reactions, cytosol, both ways: Biomass.